One subsystem of CAG-269_sp904384245 (ParkinsonLab/Chicken_microbiome), a genome-scale metabolic model of an organism or community that the file does not name: 4 reactions and 1 gene.

1. Amylomaltase (maltotriose), EC 3.2.1.33, 2.4.1.25, 2.4.1.3
   Maltose + Amylotriose <=> D-Glucose + Maltotetraose  (cytosol)
   Genes: k141_87_2095_146
   MetaNetX MNXR95800

2. Amylomaltase (maltotetraose), EC 3.2.1.33, 2.4.1.25, 2.4.1.3
   Maltose + Maltotetraose <=> D-Glucose + Maltopentaose  (cytosol)
   Genes: k141_87_2095_146
   MetaNetX MNXR95801

3. Amylomaltase (maltopentaose), EC 3.2.1.33, 2.4.1.25, 2.4.1.3
   Maltose + Maltopentaose <=> D-Glucose + Maltohexaose  (cytosol)
   Genes: k141_87_2095_146
   MetaNetX MNXR95802

4. Amylomaltase (maltohexaose), EC 3.2.1.33, 2.4.1.25, 2.4.1.3
   Maltose + Maltohexaose <=> D-Glucose + Maltoheptaose  (cytosol)
   Genes: k141_87_2095_146
   MetaNetX MNXR95803

Subsystem: glycogen degradation II